Histidine metabolism in Escherichia coli P0298942 12
Subsystem of AGORA2 Escherichia coli P0298942 12, a genome-scale metabolic model of Escherichia coli P0298942 12, version 2.01. It holds 12 reactions and 9 genes.

1. ATP phosphoribosyltransferase (ATPPRT), EC 2.4.2.17
   ATP + 5-Phospho-alpha-D-ribose 1-diphosphate => Diphosphate + 1-(5-Phosphoribosyl)-ATP  (cytosol)
   Genes: 1116149.3.2145_1.peg

2. phosphoribosyl-ATP pyrophosphatase (PRATPP), EC 3.6.1.31
   Water + 1-(5-Phosphoribosyl)-ATP => proton + Diphosphate + 1-(5-Phosphoribosyl)-AMP  (cytosol)
   Genes: 1116149.3.2152_5_4.peg

3. phosphoribosyl-AMP cyclohydrolase (PRAMPC), EC 3.5.4.19
   Water + 1-(5-Phosphoribosyl)-AMP => 1-(5-Phosphoribosyl)-5-[(5-phosphoribosylamino)methylideneamino]imidazole-4-carboxamide  (cytosol)
   Genes: 1116149.3.2152_5_4.peg

4. 1-(5-phosphoribosyl)-5-[(5-phosphoribosylamino)methylideneamino)imidazole-4-carboxamide isomerase (PRMICI), EC 5.3.1.16
   1-(5-Phosphoribosyl)-5-[(5-phosphoribosylamino)methylideneamino]imidazole-4-carboxamide <=> 5-[(5-phospho-1-deoxyribulos-1-ylamino)methylideneamino]-1-(5-phosphoribosyl)imidazole-4-carboxamide  (cytosol)
   Genes: 1116149.3.2150_6.peg

5. Imidazole-glycerol-3-phosphate synthase (IG3PS), EC 2.4.2.-
   L-glutamine + 5-[(5-phospho-1-deoxyribulos-1-ylamino)methylideneamino]-1-(5-phosphoribosyl)imidazole-4-carboxamide => 5-Amino-1-(5-Phospho-D-ribosyl)imidazole-4-carboxamide + D-erythro-1-(Imidazol-4-yl)glycerol 3-phosphate + L-glutamate + proton  (cytosol)
   Genes: 1116149.3.2149_7.peg

6. imidazoleglycerol-phosphate dehydratase (IGPDH), EC 4.2.1.19
   D-erythro-1-(Imidazol-4-yl)glycerol 3-phosphate => Water + 3-(Imidazol-4-yl)-2-oxopropyl phosphate  (cytosol)
   Genes: 1116149.3.2148_11_8.peg

7. Histidinol-phosphate aminotransferase (EC 2.6.1.9) (HSTPTr)
   2-Oxoglutarate + L-Histidinol phosphate <=> L-glutamate + 3-(Imidazol-4-yl)-2-oxopropyl phosphate  (cytosol)
   Genes: 1116149.3.2147_9.peg

8. histidinol-phosphatase (HISTP), EC 3.1.3.15
   Water + L-Histidinol phosphate => L-Histidinol + hydrogenphosphate  (cytosol)
   Genes: 1116149.3.2148_11_8.peg

9. histidinol dehydrogenase (HISTD), EC 1.1.1.23
   Water + L-Histidinol + 2 Nicotinamide adenine dinucleotide => 3 proton + L-histidine + 2 Nicotinamide adenine dinucleotide - reduced  (cytosol)
   Genes: 1116149.3.2146_15.peg

10. L-histidinol:NAD+ oxidoreductase (HISTDOX)
   L-Histidinol + Nicotinamide adenine dinucleotide <=> proton + L-Histidinal + Nicotinamide adenine dinucleotide - reduced  (cytosol)
   Genes: ECP029894212_RS13665

11. L-histidinal:NAD+ oxidoreductase (HISTLOX)
   Water + L-Histidinal + Nicotinamide adenine dinucleotide => 2 proton + L-histidine + Nicotinamide adenine dinucleotide - reduced  (cytosol)
   Genes: ECP029894212_RS13665

12. iad[c] amidohydrolase (INHINDH), EC 3.5.1.4
   Water + Indole-3-acetamide => indole-3-acetate + Ammonium  (cytosol)
   Genes: ECP029894212_RS22445